A KEGG organism pathway
Organism: Akkermansia biwaensis (Prokaryotes > Bacteria > Verrucomicrobiota > Akkermansia) (part 5 of 5)
Genes are placed on KEGG's reference pathway by orthology. The organism may not use every step.

[Further reactions]
L-Serine <=> Dehydroalanine. L-Serine <=> Dehydroalanine + H2O (R00590, EC 4.3.1.17). Catalysed by L-serine dehydratase: sdaA.
L-Serine <=> 5,10-Methylenetetrahydromethanopterin. L-Serine + 5,6,7,8-Tetrahydromethanopterin <=> 5,10-Methylenetetrahydromethanopterin + Glycine + H2O (R09099, EC 2.1.2.1). Catalysed by glycine hydroxymethyltransferase: Abiwalacus_01110.
N-Acetyl-D-glucosamine <=> N-Acetyl-D-mannosamine (R01207, EC 5.1.3.8). Catalysed by N-acylglucosamine 2-epimerase: Abiwalacus_24370.
Chitobiose <=> N-Acetyl-D-glucosamine. Chitobiose + H2O <=> 2 N-Acetyl-D-glucosamine (R00022, EC 3.2.1.52). Catalysed by hexosaminidase: Abiwalacus_07360, Abiwalacus_09140, Abiwalacus_11830, Abiwalacus_12940, Abiwalacus_23310, Abiwalacus_23320, Abiwalacus_25110.
Hydroxyproline <=> L-1-Pyrroline-3-hydroxy-5-carboxylate. Hydroxyproline + NAD+ <=> L-1-Pyrroline-3-hydroxy-5-carboxylate + NADH + H+ (R03291, EC 1.5.1.2). Catalysed by pyrroline-5-carboxylate reductase: proC.
Hydroxyproline <=> L-1-Pyrroline-3-hydroxy-5-carboxylate. Hydroxyproline + NADP+ <=> L-1-Pyrroline-3-hydroxy-5-carboxylate + NADPH + H+ (R03293, EC 1.5.1.2). Catalysed by pyrroline-5-carboxylate reductase: proC.
alpha-D-Ribose 1-phosphate <=> D-Ribose 5-phosphate (R01057, EC 5.4.2.2). Catalysed by phosphoglucomutase: Abiwalacus_17570.
UMP <=> UTP. UTP + H2O <=> UMP + Diphosphate (R00662, EC 3.6.1.9, 3.6.1.-). Catalysed by nucleoside triphosphate diphosphatase: mazG; nucleoside triphosphate pyrophosphatase: maf.
UMP <=> Uracil. UMP + Diphosphate <=> Uracil + 5-Phospho-alpha-D-ribose 1-diphosphate (R00966, EC 2.4.2.9). Catalysed by pyrimidine operon attenuation protein / uracil phosphoribosyltransferase: pyrR (Abiwalacus_18060).
Thiamin diphosphate <=> Thiamin monophosphate. Thiamin diphosphate + H2O <=> Thiamin monophosphate + Orthophosphate (R00615, EC 3.6.1.-). Catalysed by ribosome biogenesis GTPase / thiamine phosphate phosphatase: Abiwalacus_13760.
Thiamin diphosphate <=> Thiamin triphosphate. Thiamin diphosphate + ADP <=> Thiamin triphosphate + AMP (R11319, EC 2.7.4.3). Catalysed by adenylate kinase: adk.
Inositol 1-phosphate <=> myo-Inositol. Inositol 1-phosphate + H2O <=> myo-Inositol + Orthophosphate (R01185, EC 3.1.3.25). Catalysed by myo-inositol-1(or 4)-monophosphatase: hisN.
2-Polyprenyl-6-methoxy-1,4-benzoquinone <=> 2-Polyprenyl-3-methyl-6-methoxy-1,4-benzoquinone. 2-Polyprenyl-6-methoxy-1,4-benzoquinone + S-Adenosyl-L-methionine <=> 2-Polyprenyl-3-methyl-6-methoxy-1,4-benzoquinone + S-Adenosyl-L-homocysteine (R08774). Catalysed by demethylmenaquinone methyltransferase / 2-methoxy-6-polyprenyl-1,4-benzoquinol methylase: menG.
Links Ubiquinol and Ubiquinone. 2 Ubiquinol + Oxygen + 4 H+ <=> 2 Ubiquinone + 2 H2O + 4 H+ (R11325, EC 7.1.1.7). Catalysed by cytochrome bd ubiquinol oxidase subunit I: cydA (Abiwalacus_20620); cytochrome bd ubiquinol oxidase subunit II: cydB (Abiwalacus_20610).
meso-2,6-Diaminoheptanedioate <=> UDP-N-acetylmuramoyl-L-alanyl-gamma-D-glutamyl-meso-2,6-diaminopimelate. ATP + UDP-N-acetylmuramoyl-L-alanyl-D-glutamate + meso-2,6-Diaminoheptanedioate <=> ADP + Orthophosphate + UDP-N-acetylmuramoyl-L-alanyl-gamma-D-glutamyl-meso-2,6-diaminopimelate (R02788, EC 6.3.2.13). Catalysed by UDP-N-acetylmuramoyl-L-alanyl-D-glutamate--2,6-diaminopimelate ligase: murE (Abiwalacus_07580).
UDP-N-acetylmuramoyl-L-alanyl-gamma-D-glutamyl-meso-2,6-diaminopimelate <=> UDP-N-acetylmuramoyl-L-alanyl-D-glutamyl-6-carboxy-L-lysyl-D-alanyl-D-alanine. ATP + UDP-N-acetylmuramoyl-L-alanyl-gamma-D-glutamyl-meso-2,6-diaminopimelate + D-Alanyl-D-alanine <=> ADP + Orthophosphate + UDP-N-acetylmuramoyl-L-alanyl-D-glutamyl-6-carboxy-L-lysyl-D-alanyl-D-alanine (R04617, EC 6.3.2.10). Catalysed by UDP-N-acetylmuramoyl-tripeptide--D-alanyl-D-alanine ligase: murF (Abiwalacus_07590).
UDP-N-acetylmuramoyl-L-alanyl-D-glutamyl-6-carboxy-L-lysyl-D-alanyl-D-alanine <=> Undecaprenyl-diphospho-N-acetylmuramoyl-L-alanyl-D-glutamyl-meso-2,6-diaminopimeloyl-D-alanyl-D-alanine. UDP-N-acetylmuramoyl-L-alanyl-D-glutamyl-6-carboxy-L-lysyl-D-alanyl-D-alanine + di-trans,poly-cis-Undecaprenyl phosphate <=> UMP + Undecaprenyl-diphospho-N-acetylmuramoyl-L-alanyl-D-glutamyl-meso-2,6-diaminopimeloyl-D-alanyl-D-alanine (R05630, EC 2.7.8.13). Catalysed by phospho-N-acetylmuramoyl-pentapeptide-transferase: mraY (Abiwalacus_07600).
Undecaprenyl-diphospho-N-acetylmuramoyl-L-alanyl-D-glutamyl-meso-2,6-diaminopimeloyl-D-alanyl-D-alanine <=> Undecaprenyl-diphospho-N-acetylmuramoyl-(N-acetylglucosamine)-L-alanyl-D-glutamyl-meso-2,6-diaminopimeloyl-D-alanyl-D-alanine. Undecaprenyl-diphospho-N-acetylmuramoyl-L-alanyl-D-glutamyl-meso-2,6-diaminopimeloyl-D-alanyl-D-alanine + UDP-N-acetyl-alpha-D-glucosamine <=> Undecaprenyl-diphospho-N-acetylmuramoyl-(N-acetylglucosamine)-L-alanyl-D-glutamyl-meso-2,6-diaminopimeloyl-D-alanyl-D-alanine + UDP (R05032, EC 2.4.1.227). Catalysed by UDP-N-acetylglucosamine--N-acetylmuramyl-(pentapeptide) pyrophosphoryl-undecaprenol N-acetylglucosamine transferase: murG (Abiwalacus_07640).
UDP-glucose <=> D-Glucose 1-phosphate. UDP-glucose + H2O <=> UMP + D-Glucose 1-phosphate (R00287, EC 3.6.1.9). Catalysed by nucleoside triphosphate diphosphatase: mazG.
Sucrose <=> D-Glucose + D-Fructose. Sucrose + H2O <=> D-Fructose + D-Glucose (R00801, EC 3.2.1.20). Catalysed by alpha-glucosidase: Abiwalacus_22170.
Cobamide coenzyme <=> Adenosyl cobinamide phosphate. Cobamide coenzyme + H2O <=> Adenosyl cobinamide phosphate + alpha-Ribazole (R12857). Catalysed by adenosylcobalamin phosphodiesterase: Abiwalacus_00630.
3-Hydroxyanthranilate <=> Cinnavalininate. 2 3-Hydroxyanthranilate + 4 Oxygen <=> Cinnavalininate + 2 Superoxide + 2 Hydrogen peroxide + 2 H+ (R02670, EC 1.11.1.6). Catalysed by catalase: katA (Abiwalacus_13120), katE (Abiwalacus_21910).
Nicotinate D-ribonucleotide <=> Deamino-NAD+. Deamino-NAD+ + H2O <=> AMP + Nicotinate D-ribonucleotide (R03004, EC 3.6.1.9). Catalysed by nucleoside triphosphate diphosphatase: mazG.
NAD+ <=> NADP+. ATP + NAD+ <=> ADP + NADP+ (R00104, EC 2.7.1.23). Catalysed by NAD+ kinase: nadK (Abiwalacus_10910).
dGDP <=> dGTP. dGTP + Pyruvate <=> dGDP + Phosphoenolpyruvate (R01858, EC 2.7.1.40). Catalysed by pyruvate kinase: pykF.
dGDP <=> dGMP. ATP + dGMP <=> ADP + dGDP (R02090, EC 2.7.4.8). Catalysed by guanylate kinase: gmk.
dCDP <=> dCMP. ATP + dCMP <=> ADP + dCDP (R01665, EC 2.7.4.25). Catalysed by CMP/dCMP kinase: cmk.
L-Alanine <=> D-Alanine (R00401, EC 5.1.1.1). Catalysed by alanine racemase: Abiwalacus_19810, Abiwalacus_24060.
Indole <=> L-Tryptophan. L-Serine + Indole <=> L-Tryptophan + H2O (R00674, EC 4.2.1.20). Catalysed by tryptophan synthase alpha chain: trpA; tryptophan synthase beta chain: trpB-2, trpB.
Pyridoxal phosphate <=> Pyridoxamine phosphate. Pyridoxamine phosphate + H2O + Oxygen <=> Pyridoxal phosphate + Ammonia + Hydrogen peroxide (R00277, EC 1.4.3.5). Catalysed by pyridoxamine 5'-phosphate oxidase: pdxH.
O-Phospho-L-serine <=> L-Cysteine. O-Phospho-L-serine + Hydrogen sulfide <=> L-Cysteine + Orthophosphate (R07274, EC 2.5.1.47). Catalysed by cysteine synthase: Abiwalacus_22050.
dTTP <=> dTMP. dTTP + H2O <=> dTMP + Diphosphate (R11323, EC 3.6.1.9, 3.6.1.-). Catalysed by nucleoside triphosphate diphosphatase: mazG; nucleoside triphosphate pyrophosphatase: maf.
7,8-Diaminononanoate <=> 8-Amino-7-(carboxyamino)nonanoate. 7,8-Diaminononanoate + CO2 <=> 8-Amino-7-(carboxyamino)nonanoate (R12933, EC 6.3.3.3). Catalysed by dethiobiotin synthetase: bioD.
HCO3- <=> CO2. HCO3- + H+ <=> CO2 + H2O (R10092, EC 4.2.1.1). Catalysed by carbonic anhydrase: paaY (Abiwalacus_10350).
Starch <=> Dextrin. Starch <=> Dextrin + Maltose (R02112, EC 3.2.1.1). Catalysed by alpha-amylase: Abiwalacus_23060; alpha-amylase: Abiwalacus_22150.
Maltodextrin <=> Maltose. Maltodextrin + H2O <=> Maltose (R11262, EC 3.2.1.1). Catalysed by alpha-amylase: Abiwalacus_23060; alpha-amylase: Abiwalacus_22150.
Maltose <=> D-Glucose. Maltose + H2O <=> 2 D-Glucose (R00028, EC 3.2.1.20). Catalysed by alpha-glucosidase: Abiwalacus_22170.
Maltose <=> D-Glucose. Amylose + n D-Glucose <=> n Maltose (R05196, EC 2.4.1.25). Catalysed by 4-alpha-glucanotransferase: malQ.
S-Adenosyl-L-homocysteine <=> S-Inosyl-L-homocysteine. S-Adenosyl-L-homocysteine + H2O <=> S-Inosyl-L-homocysteine + Ammonia (R00193, EC 3.5.4.28). Catalysed by 5-methylthioadenosine/S-adenosylhomocysteine deaminase: mtaD.
Tetrahydrobiopterin <=> 7,8-Dihydrobiopterin. Tetrahydrobiopterin + NADP+ <=> 7,8-Dihydrobiopterin + NADPH + H+ (R11765, EC 1.5.1.3). Catalysed by dihydrofolate reductase: dfrA.
N-Acetylneuraminate <=> N-Acetyl-D-mannosamine. N-Acetylneuraminate <=> N-Acetyl-D-mannosamine + Pyruvate (R01811, EC 4.1.3.3). Catalysed by N-acetylneuraminate lyase: nanA (Abiwalacus_24360).
Galactosylceramide <=> GM4. Galactosylceramide + N-Acetylneuraminate <=> GM4 + H2O (R04018, EC 3.2.1.18). Catalysed by sialidase-1: Abiwalacus_19680.
(GalNAc)2 (GlcA)1 (S)2 <=> DWA-2. G12336 + H2O <=> DWA-2 + N-Acetylgalactosamine 4-sulfate (R07825, EC 3.2.1.35). Catalysed by hyaluronoglucosaminidase: Abiwalacus_14410, Abiwalacus_18850.
D-Tagatose 6-phosphate <=> D-Tagatose 1,6-bisphosphate. D-Tagatose 6-phosphate + ATP <=> D-Tagatose 1,6-bisphosphate + ADP (R03236, EC 2.7.1.11). Catalysed by 6-phosphofructokinase 1: pfkA1; ATP-dependent phosphofructokinase / diphosphate-dependent phosphofructokinase: pfp, pfkA.
D-Tagatose 6-phosphate <=> D-Tagatose 1,6-bisphosphate. CTP + D-Tagatose 6-phosphate <=> CDP + D-Tagatose 1,6-bisphosphate (R03237, EC 2.7.1.11). Catalysed by 6-phosphofructokinase 1: pfkA1.
D-Tagatose 6-phosphate <=> D-Tagatose 1,6-bisphosphate. UTP + D-Tagatose 6-phosphate <=> UDP + D-Tagatose 1,6-bisphosphate (R03238, EC 2.7.1.11). Catalysed by 6-phosphofructokinase 1: pfkA1.
D-Tagatose 6-phosphate <=> D-Tagatose 1,6-bisphosphate. ITP + D-Tagatose 6-phosphate <=> IDP + D-Tagatose 1,6-bisphosphate (R03239, EC 2.7.1.11). Catalysed by 6-phosphofructokinase 1: pfkA1.
myo-Inositol 4-phosphate <=> myo-Inositol. myo-Inositol 4-phosphate + H2O <=> myo-Inositol + Orthophosphate (R01186, EC 3.1.3.25). Catalysed by myo-inositol-1(or 4)-monophosphatase: hisN.
Agmatine <=> N-Carbamoylputrescine. Agmatine + H2O <=> N-Carbamoylputrescine + Ammonia (R01416, EC 3.5.3.12). Catalysed by agmatine deiminase: Abiwalacus_17960.
N-Carbamoylputrescine <=> Putrescine. N-Carbamoylputrescine + H2O <=> Putrescine + CO2 + Ammonia (R01152, EC 3.5.1.53). Catalysed by N-carbamoylputrescine amidase: Abiwalacus_24240.
Agmatine <=> N1-[(S)-3-amino-3-carboxypropyl]agmatine. N1-[(S)-3-amino-3-carboxypropyl]agmatine + NADP+ + H2O <=> Agmatine + L-Aspartate 4-semialdehyde + NADPH + H+ (R13291, EC 1.5.1.55). Catalysed by carboxyaminopropylagmatine dehydrogenase: Abiwalacus_17630.
N1-[(S)-3-amino-3-carboxypropyl]agmatine <=> N1-(3-Aminopropyl)agmatine. N1-[(S)-3-amino-3-carboxypropyl]agmatine <=> N1-(3-Aminopropyl)agmatine + CO2 (R13284, EC 4.1.1.127). Catalysed by carboxyaminopropylagmatine decarboxylase: Abiwalacus_00820.
L-Glutamate 5-semialdehyde <=> L-Glutamate. L-Glutamate 5-semialdehyde + NAD+ + H2O <=> L-Glutamate + NADH + H+ (R00245, EC 1.2.1.88). Catalysed by RHH-type transcriptional regulator, proline utilization regulon repressor / proline dehydrogenase / delta 1-pyrroline-5-carboxylate dehydrogenase: Abiwalacus_21940.
3'-Phosphoadenylyl sulfate <=> Adenylyl sulfate. 3'-Phosphoadenylyl sulfate + H2O <=> Adenylyl sulfate + Orthophosphate (R00508, EC 3.1.3.7). Catalysed by bifunctional oligoribonuclease and PAP phosphatase NrnA: Abiwalacus_10530.
UDP-L-arabinose <=> UDP-L-arabinofuranose (R09009, EC 5.4.99.9). Catalysed by UDP-galactopyranose mutase: rfbD_1.
Lactose <=> alpha-D-Glucose + D-Galactose. Lactose + H2O <=> alpha-D-Glucose + D-Galactose (R01678, EC 3.2.1.23). Catalysed by beta-galactosidase: Abiwalacus_00780, Abiwalacus_00790, Abiwalacus_05460, Abiwalacus_06150, Abiwalacus_09710.
Raffinose <=> Sucrose. Raffinose + H2O <=> D-Galactose + Sucrose (R01103, EC 3.2.1.22). Catalysed by alpha-galactosidase: Abiwalacus_09310, Abiwalacus_09590.
Melibiose <=> D-Glucose. Melibiose + H2O <=> D-Galactose + D-Glucose (R01101, EC 3.2.1.22). Catalysed by alpha-galactosidase: Abiwalacus_09310, Abiwalacus_09590.
D-Gal alpha 1->6D-Gal alpha 1->6D-Glucose <=> D-Galactose. D-Gal alpha 1->6D-Gal alpha 1->6D-Glucose + H2O <=> D-Galactose + Melibiose (R05549, EC 3.2.1.22). Catalysed by alpha-galactosidase: Abiwalacus_09310, Abiwalacus_09590.
Raffinose <=> Stachyose. Stachyose + H2O <=> Raffinose + D-Galactose (R03634, EC 3.2.1.22). Catalysed by alpha-galactosidase: Abiwalacus_09310, Abiwalacus_09590.
sn-Glycerol 3-phosphate <=> Glycerone phosphate. sn-Glycerol 3-phosphate + NAD+ <=> Glycerone phosphate + NADH + H+ (R00842, EC 1.1.1.94). Catalysed by glycerol-3-phosphate dehydrogenase (NAD(P)+): gpsA (Abiwalacus_10060).
sn-Glycerol 3-phosphate <=> Glycerone phosphate. sn-Glycerol 3-phosphate + NADP+ <=> Glycerone phosphate + NADPH + H+ (R00844, EC 1.1.1.94). Catalysed by glycerol-3-phosphate dehydrogenase (NAD(P)+): gpsA.
sn-Glycerol 3-phosphate <=> 1-Acyl-sn-glycerol 3-phosphate. Acyl phosphate + sn-Glycerol 3-phosphate <=> 1-Acyl-sn-glycerol 3-phosphate + Orthophosphate (R12241, EC 2.3.1.275). Catalysed by acyl phosphate:glycerol-3-phosphate acyltransferase: plsY (Abiwalacus_10050).
N-Acetyl-D-glucosamine 6-phosphate <=> D-Glucosamine 6-phosphate. N-Acetyl-D-glucosamine 6-phosphate + H2O <=> D-Glucosamine 6-phosphate + Acetate (R02059, EC 3.5.1.25). Catalysed by N-acetylglucosamine-6-phosphate deacetylase: Abiwalacus_11140.
Lactosylceramide <=> Globotriaosylceramide. H2O + Globotriaosylceramide <=> D-Galactose + Lactosylceramide (R05961, EC 3.2.1.22). Catalysed by alpha-galactosidase: Abiwalacus_09310, Abiwalacus_09590.
Globotriaosylceramide <=> Globoside. H2O + Globoside <=> N-Acetyl-D-galactosamine + Globotriaosylceramide (R05963, EC 3.2.1.52). Catalysed by hexosaminidase: Abiwalacus_07360, Abiwalacus_09140, Abiwalacus_11830, Abiwalacus_12940, Abiwalacus_23310, Abiwalacus_23320, Abiwalacus_25110.
GM3 <=> GM2. GM2 + H2O <=> GM3 + N-Acetyl-D-galactosamine (R06004, EC 3.2.1.52). Catalysed by hexosaminidase: Abiwalacus_07360, Abiwalacus_09140, Abiwalacus_11830, Abiwalacus_12940, Abiwalacus_23310, Abiwalacus_23320, Abiwalacus_25110.
CDP-diacylglycerol <=> Phosphatidylglycerophosphate. CDP-diacylglycerol + sn-Glycerol 3-phosphate <=> CMP + Phosphatidylglycerophosphate (R01801, EC 2.7.8.5). Catalysed by CDP-diacylglycerol---glycerol-3-phosphate 3-phosphatidyltransferase: pgsA (Abiwalacus_00120).
Cardiolipin <=> Phosphatidylglycerol. 2 Phosphatidylglycerol <=> Cardiolipin + Glycerol (R07390, EC 2.7.8.-). Catalysed by cardiolipin synthase A/B: clsA (Abiwalacus_19540).
D-Glucose 6-phosphate <=> D-Glucose. ATP + D-Glucose <=> ADP + D-Glucose 6-phosphate (R00299, EC 2.7.1.2). Catalysed by glucokinase: Abiwalacus_12500, Abiwalacus_18320.
D-Glucose 6-phosphate <=> D-Fructose 6-phosphate (R00771, EC 5.3.1.9). Catalysed by glucose-6-phosphate isomerase: pgi.
Lactosylceramide <=> Glucosylceramide. Lactosylceramide + H2O <=> Glucosylceramide + D-Galactose (R03355, EC 3.2.1.23). Catalysed by beta-galactosidase: Abiwalacus_00780, Abiwalacus_00790, Abiwalacus_05460, Abiwalacus_06150, Abiwalacus_09710.
Lactosylceramide sulfate <=> Gangliotriaosylceramide-II3 sulfate. Gangliotriaosylceramide-II3 sulfate + H2O <=> Lactosylceramide sulfate + N-Acetyl-D-galactosamine (R12963, EC 3.2.1.52). Catalysed by hexosaminidase: Abiwalacus_07360, Abiwalacus_09140, Abiwalacus_11830, Abiwalacus_12940, Abiwalacus_23310, Abiwalacus_23320, Abiwalacus_25110.
L-Fucose <=> L-Fuculose (R03163, EC 5.3.1.25, 5.3.1.3). Catalysed by L-fucose/D-arabinose isomerase: fucI (Abiwalacus_19630).
L-Fuculose <=> L-Fuculose 1-phosphate. ATP + L-Fuculose <=> ADP + L-Fuculose 1-phosphate (R03241, EC 2.7.1.51). Catalysed by L-fuculokinase: fucK (Abiwalacus_19610).
L-Fuculose 1-phosphate <=> Glycerone phosphate. L-Fuculose 1-phosphate <=> Glycerone phosphate + (S)-Lactaldehyde (R02262, EC 4.1.2.17). Catalysed by L-fuculose-phosphate aldolase: Abiwalacus_19600.
4-Hydroxy-2-oxoglutarate <=> Glyoxylate. 4-Hydroxy-2-oxoglutarate <=> Pyruvate + Glyoxylate (R00470, EC 4.1.3.42). Catalysed by 2-dehydro-3-deoxyphosphogluconate aldolase / (4S)-4-hydroxy-2-oxoglutarate aldolase: Abiwalacus_19510.
ITP <=> IMP. ITP + H2O <=> IMP + Diphosphate (R00720, EC 3.6.1.66). Catalysed by XTP/dITP diphosphohydrolase: Abiwalacus_11250; nucleoside triphosphate diphosphatase: mazG.
ITP <=> IDP. ATP + IDP <=> ADP + ITP (R00722, EC 2.7.4.6). Catalysed by nucleoside-diphosphate kinase: Abiwalacus_01630.
Mannitol <=> D-Fructose. Mannitol + NAD+ <=> D-Fructose + NADH + H+ (R00868, EC 1.1.1.67). Catalysed by mannitol 2-dehydrogenase: uxuB (Abiwalacus_18600).
D-Sorbitol <=> D-Fructose. D-Sorbitol + NAD+ <=> D-Fructose + NADH + H+ (R00875, EC 1.1.1.14). Catalysed by L-iditol 2-dehydrogenase: Abiwalacus_24210.
ADP-ribose <=> D-Ribose 5-phosphate. ADP-ribose + H2O <=> AMP + D-Ribose 5-phosphate (R01054, EC 3.6.1.13, 3.6.1.-). Catalysed by ADP-ribose diphosphatase: Abiwalacus_25440.
O-Acetyl-L-homoserine <=> L-Homocysteine. O-Acetyl-L-homoserine + Hydrogen sulfide <=> L-Homocysteine + Acetate (R01287, EC 2.5.1.49). Catalysed by O-acetylhomoserine (thiol)-lyase: Abiwalacus_10140, Abiwalacus_22060.
Acyl-[acyl-carrier protein] <=> trans-2,3-Dehydroacyl-[acyl-carrier protein]. Acyl-[acyl-carrier protein] + NADP+ <=> trans-2,3-Dehydroacyl-[acyl-carrier protein] + NADPH + H+ (R01404, EC 1.3.1.10). Catalysed by enoyl-[acyl-carrier protein] reductase I: Abiwalacus_00990.
Cob(I)alamin <=> Cobamide coenzyme. ATP + Cob(I)alamin <=> Triphosphate + Cobamide coenzyme (R01492, EC 2.5.1.17). Catalysed by cob(I)alamin adenosyltransferase: Abiwalacus_08700.
Pyridoxal <=> Pyridoxamine. Pyridoxamine + H2O + Oxygen <=> Pyridoxal + Ammonia + Hydrogen peroxide (R01710, EC 1.4.3.5). Catalysed by pyridoxamine 5'-phosphate oxidase: pdxH.
Pyridoxal <=> Pyridoxine. Pyridoxine + Oxygen <=> Pyridoxal + Hydrogen peroxide (R01711, EC 1.4.3.5). Catalysed by pyridoxamine 5'-phosphate oxidase: pdxH.
(R)-S-Lactoylglutathione <=> (R)-Lactate. (R)-S-Lactoylglutathione + H2O <=> Glutathione + (R)-Lactate (R01736, EC 3.1.2.6). Catalysed by hydroxyacylglutathione hydrolase: Abiwalacus_23500.
O-Acetyl-L-homoserine <=> L-Homoserine. Acetyl-CoA + L-Homoserine <=> CoA + O-Acetyl-L-homoserine (R01776, EC 2.3.1.31). Catalysed by homoserine O-acetyltransferase/O-succinyltransferase: metX.
O-Acetyl-L-homoserine <=> L-Homocysteine. O-Acetyl-L-homoserine + Thiosulfate + Thioredoxin + H+ <=> L-Homocysteine + Sulfite + Thioredoxin disulfide + Acetate (R02026). Catalysed by O-acetylhomoserine (thiol)-lyase: Abiwalacus_10140, Abiwalacus_22060.
Nicotinamide D-ribonucleotide <=> NAD+. NAD+ + H2O <=> AMP + Nicotinamide D-ribonucleotide (R00103, EC 3.6.1.9). Catalysed by nucleoside triphosphate diphosphatase: mazG.
Nicotinamide D-ribonucleotide <=> NAD+. ATP + Nicotinamide D-ribonucleotide <=> Diphosphate + NAD+ (R00137, EC 2.7.7.18). Catalysed by nicotinate-nucleotide adenylyltransferase: nadD.
beta-D-Fructose 6-phosphate <=> alpha-D-Glucose 6-phosphate. alpha-D-Glucose 6-phosphate <=> beta-D-Fructose 6-phosphate (R02740, EC 5.3.1.9). Catalysed by glucose-6-phosphate isomerase: pgi.
3-Oxoacyl-[acyl-carrier protein] <=> (3R)-3-Hydroxyacyl-[acyl-carrier protein]. (3R)-3-Hydroxyacyl-[acyl-carrier protein] + NADP+ <=> 3-Oxoacyl-[acyl-carrier protein] + NADPH + H+ (R02767, EC 1.1.1.100). Catalysed by 3-oxoacyl-[acyl-carrier protein] reductase: Abiwalacus_03970, fabG.
(3R)-3-Hydroxyacyl-[acyl-carrier protein] <=> trans-2,3-Dehydroacyl-[acyl-carrier protein]. (3R)-3-Hydroxyacyl-[acyl-carrier protein] <=> trans-2,3-Dehydroacyl-[acyl-carrier protein] + H2O (R10208, EC 4.2.1.59). Catalysed by UDP-3-O-[3-hydroxymyristoyl] N-acetylglucosamine deacetylase / 3-hydroxyacyl-[acyl-carrier-protein] dehydratase: lpxC_fabZ.
UDP-N-acetylmuramoyl-L-alanine <=> UDP-N-acetylmuramoyl-L-alanyl-D-glutamate. ATP + UDP-N-acetylmuramoyl-L-alanine + D-Glutamate <=> ADP + Orthophosphate + UDP-N-acetylmuramoyl-L-alanyl-D-glutamate (R02783, EC 6.3.2.9). Catalysed by UDP-N-acetylmuramoylalanine--D-glutamate ligase: Abiwalacus_07610.
UDP-N-acetylmuramoyl-L-alanyl-gamma-D-glutamyl-L-lysine <=> UDPMurNAc(oyl-L-Ala-D-gamma-Glu-L-Lys-D-Ala-D-Ala). ATP + UDP-N-acetylmuramoyl-L-alanyl-gamma-D-glutamyl-L-lysine + D-Alanyl-D-alanine <=> ADP + Orthophosphate + UDPMurNAc(oyl-L-Ala-D-gamma-Glu-L-Lys-D-Ala-D-Ala) (R04573, EC 6.3.2.10). Catalysed by UDP-N-acetylmuramoyl-tripeptide--D-alanyl-D-alanine ligase: murF.
UDPMurNAc(oyl-L-Ala-D-gamma-Glu-L-Lys-D-Ala-D-Ala) <=> MurAc(oyl-L-Ala-D-gamma-Glu-L-Lys-D-Ala-D-Ala)-diphospho-undecaprenol. UDPMurNAc(oyl-L-Ala-D-gamma-Glu-L-Lys-D-Ala-D-Ala) + di-trans,poly-cis-Undecaprenyl phosphate <=> UMP + MurAc(oyl-L-Ala-D-gamma-Glu-L-Lys-D-Ala-D-Ala)-diphospho-undecaprenol (R05629, EC 2.7.8.13). Catalysed by phospho-N-acetylmuramoyl-pentapeptide-transferase: mraY.
MurAc(oyl-L-Ala-D-gamma-Glu-L-Lys-D-Ala-D-Ala)-diphospho-undecaprenol <=> Undecaprenyl-diphospho-N-acetylmuramoyl-(N-acetylglucosamine)-L-alanyl-gamma-D-glutamyl-L-lysyl-D-alanyl-D-alanine. MurAc(oyl-L-Ala-D-gamma-Glu-L-Lys-D-Ala-D-Ala)-diphospho-undecaprenol + UDP-N-acetyl-alpha-D-glucosamine <=> Undecaprenyl-diphospho-N-acetylmuramoyl-(N-acetylglucosamine)-L-alanyl-gamma-D-glutamyl-L-lysyl-D-alanyl-D-alanine + UDP (R05662, EC 2.4.1.227). Catalysed by UDP-N-acetylglucosamine--N-acetylmuramyl-(pentapeptide) pyrophosphoryl-undecaprenol N-acetylglucosamine transferase: murG.
XTP <=> Xanthosine 5'-phosphate. XTP + H2O <=> Xanthosine 5'-phosphate + Diphosphate (R02720, EC 3.6.1.66). Catalysed by XTP/dITP diphosphohydrolase: Abiwalacus_11250.
Pantetheine <=> Pantetheine 4'-phosphate. ATP + Pantetheine <=> ADP + Pantetheine 4'-phosphate (R02971, EC 2.7.1.33). Catalysed by type III pantothenate kinase: coaX.
UDP-N-acetylmuramoyl-L-alanine <=> UDP-N-acetylmuramate. ATP + UDP-N-acetylmuramate + L-Alanine <=> ADP + Orthophosphate + UDP-N-acetylmuramoyl-L-alanine (R03193, EC 6.3.2.8). Catalysed by UDP-N-acetylmuramate--alanine ligase: Abiwalacus_07650.
2',3'-Cyclic AMP <=> 3'-AMP. 2',3'-Cyclic AMP + H2O <=> 3'-AMP (R03537, EC 3.1.4.16). Catalysed by 2',3'-cyclic-nucleotide 2'-phosphodiesterase: Abiwalacus_18640.
2',3'-Cyclic UMP <=> 3'-UMP. 2',3'-Cyclic UMP + H2O <=> 3'-UMP (R03538, EC 3.1.4.16). Catalysed by 2',3'-cyclic-nucleotide 2'-phosphodiesterase: Abiwalacus_18640.
Carbamate <=> Carbamoyl phosphate. ATP + Carbamate <=> ADP + Carbamoyl phosphate (R01395, EC 6.3.5.5). Catalysed by carbamoyl-phosphate synthase large subunit: Abiwalacus_06920, Abiwalacus_12870; carbamoyl-phosphate synthase small subunit: carA.
L-Selenocysteine <=> L-Alanine + Hydrogen selenide. L-Selenocysteine + Reduced acceptor <=> Hydrogen selenide + L-Alanine + Acceptor (R03599, EC 4.4.1.16). Catalysed by cysteine desulfurase / selenocysteine lyase: Abiwalacus_17120.
Glutaminyl-tRNA <=> L-Glutamine. ATP + L-Glutamine + tRNA(Gln) <=> AMP + Diphosphate + Glutaminyl-tRNA (R03652, EC 6.1.1.18). Catalysed by glutaminyl-tRNA synthetase: glnS (Abiwalacus_14300).
Glutaminyl-tRNA <=> L-Glutamyl-tRNA(Gln). Glutaminyl-tRNA + L-Glutamate + Orthophosphate + ADP <=> L-Glutamyl-tRNA(Gln) + L-Glutamine + ATP + H2O (R03905, EC 6.3.5.7). Catalysed by aspartyl-tRNA(Asn)/glutamyl-tRNA(Gln) amidotransferase subunit A: gatA (Abiwalacus_20450); aspartyl-tRNA(Asn)/glutamyl-tRNA(Gln) amidotransferase subunit B: gatB (Abiwalacus_16930); aspartyl-tRNA(Asn)/glutamyl-tRNA(Gln) amidotransferase subunit C: Abiwalacus_20460.
2',3'-Cyclic CMP <=> 3'-CMP. 2',3'-Cyclic CMP + H2O <=> 3'-CMP (R03929, EC 3.1.4.16). Catalysed by 2',3'-cyclic-nucleotide 2'-phosphodiesterase: Abiwalacus_18640.
Globoside <=> alpha-D-Galactosyl-(1->4)-beta-D-galactosyl-(1->4)-beta-D-glucosyl-(1<->1)-ceramide. alpha-D-Galactosyl-(1->4)-beta-D-galactosyl-(1->4)-beta-D-glucosyl-(1<->1)-ceramide + N-Acetyl-D-galactosamine <=> Globoside + H2O (R04184, EC 3.2.1.52). Catalysed by hexosaminidase: Abiwalacus_07360, Abiwalacus_09140, Abiwalacus_11830, Abiwalacus_12940, Abiwalacus_23310, Abiwalacus_23320, Abiwalacus_25110.
alpha-D-Galactosyl-(1->4)-beta-D-galactosyl-(1->4)-beta-D-glucosyl-(1<->1)-ceramide <=> Lactosylceramide. alpha-D-Galactosyl-(1->4)-beta-D-galactosyl-(1->4)-beta-D-glucosyl-(1<->1)-ceramide + H2O <=> D-Galactose + Lactosylceramide (R03618, EC 3.2.1.22). Catalysed by alpha-galactosidase: Abiwalacus_09310, Abiwalacus_09590.
N-Acetyl-D-galactosaminyl-(N-acetylneuraminyl)-D-galactosyl-D-glucosylceramide <=> GM3. N-Acetyl-D-galactosaminyl-(N-acetylneuraminyl)-D-galactosyl-D-glucosylceramide + H2O <=> GM3 + N-Acetyl-D-galactosamine (R04586, EC 3.2.1.52). Catalysed by hexosaminidase: Abiwalacus_07360, Abiwalacus_09140, Abiwalacus_11830, Abiwalacus_12940, Abiwalacus_23310, Abiwalacus_23320, Abiwalacus_25110.
GM3 <=> Lactosylceramide. Lactosylceramide + N-Acetylneuraminate <=> GM3 + H2O (R03491, EC 3.2.1.18). Catalysed by sialidase-1: Abiwalacus_19680.
L-Selenocystathionine <=> Selenohomocysteine. L-Selenocystathionine + H2O <=> Selenohomocysteine + Ammonia + Pyruvate (R04941, EC 4.4.1.13). Catalysed by cysteine-S-conjugate beta-lyase: Abiwalacus_21580.
Selenohomocysteine <=> L-Selenomethionine. Selenohomocysteine + 5-Methyltetrahydropteroyltri-L-glutamate <=> L-Selenomethionine + Tetrahydropteroyltri-L-glutamate (R09365, EC 2.1.1.13). Catalysed by 5-methyltetrahydrofolate--homocysteine methyltransferase: metH.
L-Selenomethionine <=> Selenomethionyl-tRNA(Met). ATP + L-Selenomethionine + tRNA(Met) <=> AMP + Diphosphate + Selenomethionyl-tRNA(Met) (R04773, EC 6.1.1.10). Catalysed by methionyl-tRNA synthetase: metG (Abiwalacus_21570).
GA2 <=> Lactosylceramide. GA2 + H2O <=> Lactosylceramide + N-Acetyl-D-galactosamine (R03492, EC 3.2.1.52). Catalysed by hexosaminidase: Abiwalacus_07360, Abiwalacus_09140, Abiwalacus_11830, Abiwalacus_12940, Abiwalacus_23310, Abiwalacus_23320, Abiwalacus_25110.
2',3'-Cyclic GMP <=> Guanosine 3'-phosphate. 2',3'-Cyclic GMP + H2O <=> Guanosine 3'-phosphate (R05135, EC 3.1.4.16). Catalysed by 2',3'-cyclic-nucleotide 2'-phosphodiesterase: Abiwalacus_18640.
(S)-2-Aminobutanoate <=> 2-Oxobutanoate. (S)-2-Aminobutanoate + 2-Oxoglutarate <=> 2-Oxobutanoate + L-Glutamate (R10991, EC 2.6.1.42). Catalysed by branched-chain amino acid aminotransferase: Abiwalacus_08480.
Acyl-[acyl-carrier protein] <=> Acyl phosphate. Acyl-[acyl-carrier protein] + Orthophosphate <=> Acyl phosphate + Acyl-carrier protein (R12240, EC 2.3.1.274). Catalysed by phosphate acyltransferase: plsX (Abiwalacus_05200).
Acyl-[acyl-carrier protein] + Malonyl-[acyl-carrier protein] <=> 3-Oxoacyl-[acyl-carrier protein] + CO2 + Acyl-carrier protein (R02768, EC 2.3.1.179). Catalysed by 3-oxoacyl-[acyl-carrier-protein] synthase II: Abiwalacus_04190.

[Other genes on the map]
atpB (Abiwalacus_13320): ATP synthase subunit a [K02108]
Abiwalacus_13340: hypothetical protein [K02109]
atpE (Abiwalacus_13330): ATP synthase subunit c [K02110]
atpA (Abiwalacus_13360): ATP synthase subunit alpha [K02111; EC 7.1.2.2, 7.2.2.1]
atpD (Abiwalacus_13380): ATP synthase subunit beta [K02112; EC 7.1.2.2, 7.2.2.1]
atpC (Abiwalacus_13390): ATP synthase epsilon chain [K02114]
atpG (Abiwalacus_13370): ATP synthase gamma chain [K02115]
fucU (Abiwalacus_21590): L-fucose mutarotase [K02431; EC 5.1.3.29]
Abiwalacus_22960: hypothetical protein [K02564; EC 3.5.99.6]
ponA (Abiwalacus_17340): penicillin-binding protein [K05366; EC 2.4.99.28, 3.4.16.4]
Abiwalacus_13300: hypothetical protein [K05515; EC 3.4.16.4]
Abiwalacus_01130: quinol oxidase [K05908; EC 1.8.5.2]
Abiwalacus_02810: hypothetical protein [K07258; EC 3.4.16.4]
Abiwalacus_14080: hypothetical protein [K07258; EC 3.4.16.4]

The pathway described above: Metabolic pathways - Akkermansia biwaensis
KEGG pathway abiw01100

[Modules complete in this genome]
Lysine biosynthesis, DAP dehydrogenase pathway, aspartate => lysine (M00526)
Lysine biosynthesis, DAP aminotransferase pathway, aspartate => lysine (M00527)
Valine/isoleucine biosynthesis, pyruvate => valine / 2-oxobutanoate => isoleucine (M00019)
Cysteine biosynthesis, serine => cysteine (M00021)
Tryptophan biosynthesis, chorismate => tryptophan (M00023)
Ornithine biosynthesis, glutamate => ornithine (M00028)
Adenine ribonucleotide biosynthesis, IMP => ADP,ATP (M00049)
Guanine ribonucleotide biosynthesis, IMP => GDP,GTP (M00050)
Pyrimidine ribonucleotide biosynthesis, UMP => UDP/UTP,CDP/CTP (M00052)
ADP-LDmanHep biosynthesis, sedoheptulose-7P => ADP-LDmanHep (M00064)
C1-unit interconversion, prokaryotes (M00140)
Citrate cycle, first carbon oxidation, oxaloacetate => 2-oxoglutarate (M00010)
Citrate cycle, second carbon oxidation, 2-oxoglutarate => oxaloacetate (M00011)
Glycolysis, core module involving three-carbon compounds (M00002)
PRPP biosynthesis, ribose-5P => PRPP (M00005)
Glycolysis (Embden-Meyerhof pathway), glucose => pyruvate (M00001)
NAD biosynthesis, aspartate => quinolinate => NAD (M00115)
Pantothenate biosynthesis, valine/L-aspartate => pantothenate (M00119)
Citrate cycle (TCA cycle, Krebs cycle) (M00009)
Proline biosynthesis, glutamate => proline (M00015)
UDP-Glc biosynthesis, Glc => UDP-Glc (M00549)
Glycine cleavage system (M00621)
Isoleucine biosynthesis, threonine => 2-oxobutanoate => isoleucine (M00570)
Leucine biosynthesis, 2-oxoisovalerate => 2-oxoisocaproate (M00432)
Fatty acid biosynthesis, elongation (M00083)
Pyruvate oxidation, pyruvate => acetyl-CoA (M00307)
CAM (Crassulacean acid metabolism), light (M00169)
Arginine biosynthesis, ornithine => arginine (M00844)
Lipoic acid biosynthesis, plants and bacteria, octanoyl-ACP => dihydrolipoyl-E2/H (M00881)
Proline degradation, proline => glutamate (M00970)
Thiamine salvage pathway, HMP/HET => TMP (M00899)
GDP-L-Fuc biosynthesis, GDP-Man => GDP-L-Fuc (M01016)
PreQ1 biosynthesis, GTP => 7-Aminomethyl-7-deazaguanine (M00988)
UDP-Galf biosynthesis, UDP-Glc => UDP-Galf (M01004)

[Related pathways]
Glycolysis / Gluconeogenesis; Citrate cycle (TCA cycle); Pentose phosphate pathway; Pentose and glucuronate interconversions; Fructose and mannose metabolism; Galactose metabolism; Fatty acid biosynthesis; Fatty acid degradation; Steroid biosynthesis; Ubiquinone and other terpenoid-quinone biosynthesis; Oxidative phosphorylation; Arginine biosynthesis; Purine metabolism; Pyrimidine metabolism; Alanine, aspartate and glutamate metabolism; Glycine, serine and threonine metabolism; Monobactam biosynthesis; Cysteine and methionine metabolism; Valine, leucine and isoleucine degradation; Valine, leucine and isoleucine biosynthesis; Lysine biosynthesis; Lysine degradation; Arginine and proline metabolism; Carbapenem biosynthesis; Histidine metabolism; Tyrosine metabolism; Phenylalanine metabolism; Tryptophan metabolism; Phenylalanine, tyrosine and tryptophan biosynthesis; Novobiocin biosynthesis; beta-Alanine metabolism; Taurine and hypotaurine metabolism; Selenocompound metabolism; D-Amino acid metabolism; Starch and sucrose metabolism; Other glycan degradation; Amino sugar and nucleotide sugar metabolism; Streptomycin biosynthesis; Polyketide sugar unit biosynthesis; Acarbose and validamycin biosynthesis; Lipopolysaccharide biosynthesis; O-Antigen nucleotide sugar biosynthesis; Exopolysaccharide biosynthesis; Peptidoglycan biosynthesis; Teichoic acid biosynthesis; Glycerolipid metabolism; Inositol phosphate metabolism; Glycerophospholipid metabolism; Sphingolipid metabolism; Pyruvate metabolism; Chloroalkane and chloroalkene degradation; Naphthalene degradation; Glyoxylate and dicarboxylate metabolism; Propanoate metabolism; Butanoate metabolism; C5-Branched dibasic acid metabolism; One carbon pool by folate; Methane metabolism; Carbon fixation by Calvin cycle; Other carbon fixation pathways; Thiamine metabolism; Riboflavin metabolism; Vitamin B6 metabolism; Nicotinate and nicotinamide metabolism; Pantothenate and CoA biosynthesis; Biotin metabolism; Lipoic acid metabolism; Folate biosynthesis; Porphyrin metabolism; Terpenoid backbone biosynthesis; Carotenoid biosynthesis; Sesquiterpenoid and triterpenoid biosynthesis; Nitrogen metabolism; Sulfur metabolism
